Cardiolipin Biosynthesis CL(i-14:0/a-13:0/a-21:0/i-21:0) (SMP0060917, PW061867)

Organism: Homo sapiens
Category: Disease

Description:
Cardiolipin (CL) is an important component of the inner mitochondrial membrane where it constitutes about 20% of the total lipid composition. It is essential for the optimal function of numerous enzymes that are involved in mitochondrial energy metabolism. (Wikipedia) Cardiolipin biosynthesis occurs mainly in the mitochondria, but there also exists an alternative synthesis route for CDP-diacylglycerol that takes place in the endoplasmic reticulum. This second route may supplement this pathway. All membrane-localized enzymes are coloured dark green in the image. First, dihydroxyacetone phosphate (or glycerone phosphate) from glycolysis is used by the cytosolic enzyme glycerol-3-phosphate dehydrogenase [NAD(+)] to synthesize sn-glycerol 3-phosphate. Second, the mitochondrial outer membrane enzyme glycerol-3-phosphate acyltransferase esterifies an acyl-group to the sn-1 position of sn-glycerol 3-phosphate to form 1-acyl-sn-glycerol 3-phosphate (lysophosphatidic acid or LPA). Third, the enzyme 1-acyl-sn-glycerol-3-phosphate acyltransferase converts LPA into phosphatidic acid (PA or 1,2-diacyl-sn-glycerol 3-phosphate) by esterifying an acyl-group to the sn-2 position of the glycerol backbone. PA is then transferred to the inner mitochondrial membrane to continue cardiolipin synthesis. Fourth, magnesium-dependent phosphatidate cytidylyltransferase catalyzes the conversion of PA into CDP-diacylglycerol. Fifth, CDP-diacylglycerol--glycerol-3-phosphate 3-phosphatidyltransferase synthesizes phosphatidylglycerophosphate (PGP). Sixth, phosphatidylglycerophosphatase and protein-tyrosine phosphatase dephosphorylates PGP to form phosphatidylglycerol (PG). Last, cardiolipin synthase catalyzes the synthesis of cardiolipin by transferring a phosphatidyl group from a second CDP-diacylglycerol to PG. It requires a divalent metal cation cofactor. Newly synthesized cardiolipins undergo remodeling, a process carried out by the enzyme tafazzin. A mutated tafazzin gene disrupts this post-synthetic remodeling and causes Barth syndrome (BTHS), an X-linked human disease (PMID: 16973164). BTHS patients seem to lack acyl specificity and consequently, many potential cardiolipin species can exist (PMID: 16226238).

Reactions:
1. NADH + Dihydroxyacetone phosphate + Hydrogen Ion => NAD + Glycerol 3-phosphate; catalyst: Glycerol-3-phosphate dehydrogenase [NAD(+)], cytoplasmic (GPD1)
2. Isotetradecanoyl-CoA + Glycerol 3-phosphate => Coenzyme A + LPA(i-14:0/0:0); catalyst: Glycerol-3-phosphate acyltransferase 1, mitochondrial (GPAM)
3. LPA(i-14:0/0:0) + Anteisotridecanoyl-CoA => Coenzyme A + PA(i-14:0/a-13:0); catalyst: 1-acyl-sn-glycerol-3-phosphate acyltransferase epsilon (AGPAT5)
4. Cytidine triphosphate + PA(i-14:0/a-13:0) => CDP-DG(i-14:0/a-13:0) + Pyrophosphate; catalyst: Phosphatidate cytidylyltransferase 2 (CDS2); EC 2.7.7.41
5. CDP-DG(i-14:0/a-13:0) + Glycerol 3-phosphate => Cytidine monophosphate + PGP(i-14:0/a-13:0); catalyst: CDP-diacylglycerol--glycerol-3-phosphate 3-phosphatidyltransferase, mitochondrial (PGS1); EC 2.7.8.5
6. Water + PGP(i-14:0/a-13:0) => PG(i-14:0/a-13:0) + Phosphate; catalyst: Phosphatidylglycerophosphatase and protein-tyrosine phosphatase 1 (PTPMT1)
7. CDP-DG(a-21:0/i-21:0) + PG(i-14:0/a-13:0) => Cytidine monophosphate + CL(i-14:0/a-13:0/a-21:0/i-21:0); catalyst: Cardiolipin synthase (CRLS1)

Linked pathways:
Glycolysis via Dihydroxyacetone phosphate

Proteins:
Phosphatidate cytidylyltransferase 2 (CDS2, O95674); Cardiolipin synthase (CRLS1, Q9UJA2); CDP-diacylglycerol--glycerol-3-phosphate 3-phosphatidyltransferase, mitochondrial (PGS1, Q32NB8); Glycerol-3-phosphate acyltransferase 1, mitochondrial (GPAM, Q9HCL2); Glycerol-3-phosphate dehydrogenase [NAD(+)], cytoplasmic (GPD1, P21695); Phosphatidylglycerophosphatase and protein-tyrosine phosphatase 1 (PTPMT1, Q8WUK0); 1-acyl-sn-glycerol-3-phosphate acyltransferase epsilon (AGPAT5, Q9NUQ2)

Metabolites:
Anteisotridecanoyl-CoA; CDP-DG(a-21:0/i-21:0); CDP-DG(i-14:0/a-13:0); CL(i-14:0/a-13:0/a-21:0/i-21:0); Coenzyme A; Cytidine monophosphate; Cytidine triphosphate; Dihydroxyacetone phosphate; Glycerol 3-phosphate; Hydrogen Ion; Isotetradecanoyl-CoA; LPA(i-14:0/0:0); NAD; NADH; PA(i-14:0/a-13:0); PG(i-14:0/a-13:0); PGP(i-14:0/a-13:0); Phosphate; Pyrophosphate; Water

References:
PMID 16678169, PMID 21173190, PMID 22409430, PMID 18238778, PMID 16460752, PMID 24549054, PMID 7772607, PMID 14702039, PMID 17974005